One subsystem of Nostoc-punctiforme (paromita98/RECONSTRUCTION-OF-GENOME-SCALE-METABOLIC-MODEL), a genome-scale metabolic model of Nostoc punctiforme: 3 reactions.

- D-mannose-6-phosphate <-> D-fructose-6-phosphate in the cytosol. D-mannose-6-phosphate aldose-ketose-isomerase (EC 5.3.1.8), no gene assigned. KEGG R00772; MetaNetX MNXR106679.
- D-mannose-6-phosphate <-> D-Mannose1-phosphate in the cytosol. D-Mannose 6-phosphate 1,6-phosphomutase (EC 5.4.2.8, 2.7.5.7), no gene assigned. KEGG R01818; MetaNetX MNXR101729.
- D-mannose-6-phosphate <-> 6-O-phosphonato-beta-D-fructofuranose in the cytosol. D-mannose-6-phosphate aldose-ketose-isomerase (EC 5.3.1.8), no gene assigned.

Subsystem: beta-(1,4)-mannan degradation